160491.19 (emmamglass/PATHGENN): Streptomycin biosynthesis
Organism: Streptococcus pyogenes str. Manfredo
7 reactions and 12 genes.
The model file names no subsystems; reactions are grouped by the subsystem or pathway that their identifiers have in BiGG, VMH, KEGG or MetaCyc, so a group may be only a fragment of its pathway.
Identifiers like spf:SpyM50841 are KEGG genes, often of other species, which seem to stand in for this genome's matching genes.

1. Myo-Inositol-1(Or 4)-Monophosphatase, EC 3.1.3.25
   Inositol 3-phosphate + H2O => Phosphate + L-Inositol  (cytosol)
   Genes: spf:SpyM50841

2. myo-Inositol:NAD+ 2-oxidoreductase, EC 1.1.1.18
   NAD + L-Inositol <=> 2-Inosose + NADH + H+  (cytosol)
   Genes: amyy:YIM_10550

3. Dttp:Alpha-D-Glucose-1-Phosphate Thymidylyltransferase, EC 2.7.7.24
   Glucose-1-phosphate + TTP <=> dTDPglucose + PPi  (cytosol)
   Genes: spm:spyM18_0990

4. Dtdp-Glucose 4,6-Dehydratase, EC 4.2.1.46
   dTDPglucose => dTDP-4-oxo-6-deoxy-D-glucose + H2O  (cytosol)
   Genes: spm:spyM18_0993

5. dTDP-4-dehydro-6-deoxy-D-glucose 3,5-epimerase, EC 5.1.3.13
   dTDP-4-oxo-6-deoxy-D-glucose <=> dTDP-4-oxo-L-rhamnose  (cytosol)
   Genes: spy:SPy_0935

6. Dtdp-4-Dehydrorhamnose Reductase, EC 1.1.1.133
   dTDP-4-oxo-L-rhamnose + NADPH + H+ <=> dTDP-rhamnose + NADP  (cytosol)
   Genes: spy:SPy_0784 or spg:SpyM3_0521

7. Hexokinase, EC 2.7.1.1, 2.7.1.2
   ATP + D-Glucose <=> ADP + H+ + D-glucose-6-phosphate  (cytosol)
   Genes: ljo:LJ_0195 or myl:C3E77_01360 or pnr:AT302_01195 or spm:spyM18_1546 or fmo:C4N19_01680

Genes: spf:SpyM50841, spm:spyM18_0990, ljo:LJ_0195, myl:C3E77_01360, pnr:AT302_01195, spm:spyM18_1546, fmo:C4N19_01680, spy:SPy_0784, spg:SpyM3_0521, spm:spyM18_0993, spy:SPy_0935, amyy:YIM_10550